A KEGG organism pathway
Organism: Salmonella enterica subsp. enterica serovar Javiana (Prokaryotes > Bacteria > Enterobacteria > Salmonella)
Derived from the reference map by orthology, which does not show that the pathway is active here.

Reaction sequence 1 (genes listed for only part of it):
1. L-Glutamate => 4-Aminobutanoate. Reaction R00261. No gene is listed for this step.
2. 4-Aminobutanoate <=> Succinate semialdehyde. 4-Aminobutanoate + 2-Oxoglutarate <=> Succinate semialdehyde + L-Glutamate (R01648, EC 2.6.1.19). Catalysed by 4-aminobutyrate aminotransferase / (S)-3-amino-2-methylpropionate transaminase / 5-aminovalerate transaminase: CFSAN001992_19560.
3. Succinate semialdehyde => Succinate. Succinate semialdehyde + NAD+ + H2O <=> Succinate + NADH + H+ (R00713, EC 1.2.1.16, 1.2.1.24). Catalysed by succinate-semialdehyde dehydrogenase / glutarate-semialdehyde dehydrogenase: CFSAN001992_11360, gabD (CFSAN001992_19565); succinate-semialdehyde dehydrogenase: CFSAN001992_03960. Alternatively: Succinate semialdehyde + NADP+ + H2O <=> Succinate + NADPH + H+ (R00714, EC 1.2.1.16, 1.2.1.79). Catalysed by succinate-semialdehyde dehydrogenase / glutarate-semialdehyde dehydrogenase: CFSAN001992_11360, gabD; succinate-semialdehyde dehydrogenase: CFSAN001992_03960.

Further reactions:
- L-Glutamate <=> Ammonia + 2-Oxoglutarate. L-Glutamate + NAD+ + H2O <=> 2-Oxoglutarate + Ammonia + NADH + H+ (R00243, EC 1.4.1.3). Catalysed by glutamate dehydrogenase (NAD(P)+): CFSAN001992_02495.
- L-Glutamate <=> Ammonia + 2-Oxoglutarate. L-Glutamate + NADP+ + H2O <=> 2-Oxoglutarate + Ammonia + NADPH + H+ (R00248, EC 1.4.1.13, 1.4.1.3, 1.4.1.4). Catalysed by glutamate dehydrogenase (NAD(P)+): CFSAN001992_02495; glutamate dehydrogenase (NADP+): CFSAN001992_05100; glutamate synthase (NADPH) large chain: gltB (CFSAN001992_16900); glutamate synthase (NADPH) small chain: gltD (CFSAN001992_16895).
- L-Glutamine + 2-Oxoglutarate => L-Glutamate. 2 L-Glutamate + NADP+ <=> L-Glutamine + 2-Oxoglutarate + NADPH + H+ (R00114, EC 1.4.1.13). Catalysed by glutamate synthase (NADPH) large chain: gltB; glutamate synthase (NADPH) small chain: gltD.
- L-Glutamate => L-Glutamine. ATP + L-Glutamate + Ammonia <=> ADP + Orthophosphate + L-Glutamine (R00253, EC 6.3.1.2). Catalysed by glutamine synthetase: glnA (CFSAN001992_13680).
- L-Glutamine => Ammonia + L-Glutamate. L-Glutamine + H2O <=> L-Glutamate + Ammonia (R00256, EC 3.5.1.2, 6.3.5.5). Catalysed by glutaminase: CFSAN001992_03955; carbamoyl-phosphate synthase large subunit: carB (CFSAN001992_10690); carbamoyl-phosphate synthase small subunit: CFSAN001992_10695.
- L-Glutamine => Carbamoyl phosphate. 2 ATP + L-Glutamine + HCO3- + H2O <=> 2 ADP + Orthophosphate + L-Glutamate + Carbamoyl phosphate (R00575, EC 6.3.5.5). Catalysed by carbamoyl-phosphate synthase large subunit: carB; carbamoyl-phosphate synthase small subunit: CFSAN001992_10695.
- 2-Oxoglutaramate => 2-Oxoglutarate. 2-Oxoglutaramate + H2O <=> 2-Oxoglutarate + Ammonia (R00269, EC 3.5.1.3). Catalysed by omega-amidase: CFSAN001992_09650.
- L-Glutamine => D-Glucosamine 6-phosphate. L-Glutamine + D-Fructose 6-phosphate <=> L-Glutamate + D-Glucosamine 6-phosphate (R00768, EC 2.6.1.16). Catalysed by glutamine---fructose-6-phosphate transaminase (isomerizing): CFSAN001992_14330.
- L-Glutamine => 5-Phosphoribosylamine. 5-Phosphoribosylamine + Diphosphate + L-Glutamate <=> L-Glutamine + 5-Phospho-alpha-D-ribose 1-diphosphate + H2O (R01072, EC 2.4.2.14). Catalysed by amidophosphoribosyltransferase: CFSAN001992_21770.
- (S)-1-Pyrroline-5-carboxylate <=> L-Glutamate. (S)-1-Pyrroline-5-carboxylate + NAD+ + 2 H2O <=> L-Glutamate + NADH + H+ (R00707, EC 1.2.1.88). Catalysed by RHH-type transcriptional regulator, proline utilization regulon repressor / proline dehydrogenase / delta 1-pyrroline-5-carboxylate dehydrogenase: putA (CFSAN001992_06030).
- (S)-1-Pyrroline-5-carboxylate <=> L-Glutamate. (S)-1-Pyrroline-5-carboxylate + NADP+ + 2 H2O <=> L-Glutamate + NADPH + H+ (R00708, EC 1.2.1.88). Catalysed by RHH-type transcriptional regulator, proline utilization regulon repressor / proline dehydrogenase / delta 1-pyrroline-5-carboxylate dehydrogenase: putA.
- L-Alanine <=> Pyruvate. L-Alanine + 2-Oxoglutarate <=> Pyruvate + L-Glutamate (R00258, EC 2.6.1.2). Catalysed by alanine-synthesizing transaminase: CFSAN001992_21930.
- 2-Oxosuccinamate => Oxaloacetate. 2-Oxosuccinamate + H2O <=> Oxaloacetate + Ammonia (R00348, EC 3.5.1.3). Catalysed by omega-amidase: CFSAN001992_09650.
- L-Aspartate <=> Oxaloacetate. L-Aspartate + 2-Oxoglutarate <=> Oxaloacetate + L-Glutamate (R00355, EC 2.6.1.1). Catalysed by aspartate aminotransferase: CFSAN001992_06665.
- L-Aspartate => Oxaloacetate. L-Aspartate + H2O + Oxygen <=> Oxaloacetate + Ammonia + Hydrogen peroxide (R00357, EC 1.4.3.16). Catalysed by L-aspartate oxidase: CFSAN001992_20440.
- L-Aspartate => L-Asparagine. ATP + L-Aspartate + Ammonia <=> AMP + Diphosphate + L-Asparagine (R00483, EC 6.3.1.1). Catalysed by aspartate--ammonia ligase: CFSAN001992_14250.
- L-Asparagine => L-Aspartate. L-Asparagine + H2O <=> L-Aspartate + Ammonia (R00485, EC 3.5.1.1). Catalysed by L-asparaginase: ansA (CFSAN001992_05125), CFSAN001992_15650, ansB (CFSAN001992_18045); L-asparaginase / beta-aspartyl-peptidase: CFSAN001992_07205.
- L-Aspartate => Fumarate. L-Aspartate <=> Fumarate + Ammonia (R00490, EC 4.3.1.1). Catalysed by aspartate ammonia-lyase: aspA (CFSAN001992_12225).
- L-Aspartate <=> D-Aspartate (R00491, EC 5.1.1.13). Catalysed by aspartate racemase: CFSAN001992_11410.
- L-Aspartate <=> L-Asparagine. ATP + L-Aspartate + L-Glutamine + H2O <=> AMP + Diphosphate + L-Asparagine + L-Glutamate (R00578, EC 6.3.5.4). Catalysed by asparagine synthase (glutamine-hydrolysing): asnB (CFSAN001992_07995).
- L-Aspartate => N6-(1,2-Dicarboxyethyl)-AMP. GTP + IMP + L-Aspartate <=> GDP + Orthophosphate + N6-(1,2-Dicarboxyethyl)-AMP (R01135, EC 6.3.4.4). Catalysed by adenylosuccinate synthase: CFSAN001992_12045.
- N6-(1,2-Dicarboxyethyl)-AMP => Fumarate. N6-(1,2-Dicarboxyethyl)-AMP <=> Fumarate + AMP (R01083, EC 4.3.2.2). Catalysed by adenylosuccinate lyase: CFSAN001992_05445.
- L-Aspartate => N-Carbamoyl-L-aspartate. Carbamoyl phosphate + L-Aspartate <=> Orthophosphate + N-Carbamoyl-L-aspartate (R01397, EC 2.1.3.2). Catalysed by aspartate carbamoyltransferase catalytic subunit: pyrB (CFSAN001992_11670); aspartate carbamoyltransferase regulatory subunit: CFSAN001992_11675.
- L-Aspartate => N-(L-Arginino)succinate. ATP + L-Citrulline + L-Aspartate <=> AMP + Diphosphate + N-(L-Arginino)succinate (R01954, EC 6.3.4.5). Catalysed by argininosuccinate synthase: CFSAN001992_17095.
- N-(L-Arginino)succinate => Fumarate. N-(L-Arginino)succinate <=> Fumarate + L-Arginine (R01086, EC 4.3.2.1). Catalysed by argininosuccinate lyase: CFSAN001992_13075.

Compounds on the reference map, across all species:
Ammonia; Pyruvate; L-Glutamate; 2-Oxoglutarate; Oxaloacetate; L-Alanine; Succinate; L-Aspartate; L-Glutamine; Fumarate; L-Asparagine; Citrate; Carbamoyl phosphate; Succinate semialdehyde; 4-Aminobutanoate; D-Glucosamine 6-phosphate; D-Aspartate; N-Carbamoyl-L-aspartate; 2-Oxoglutaramate; N-Acetyl-L-aspartate; 2-Oxosuccinamate; 5-Phosphoribosylamine; N-(L-Arginino)succinate; N6-(1,2-Dicarboxyethyl)-AMP; (S)-1-Pyrroline-5-carboxylate; N-Acetylaspartylglutamate; beta-Citryl-L-glutamate; N-Acetylaspartylglutamylglutamate

This pathway is Alanine, aspartate and glutamate metabolism - Salmonella enterica subsp. enterica serovar Javiana.
KEGG pathway senj00250
Class: Metabolism > Amino acid metabolism

Related pathways:
- Glycolysis / Gluconeogenesis; Citrate cycle (TCA cycle); Arginine biosynthesis; Purine metabolism; Pyrimidine metabolism; Glycine, serine and threonine metabolism; Monobactam biosynthesis; Lysine biosynthesis; Arginine and proline metabolism; Histidine metabolism; beta-Alanine metabolism; Cyanoamino acid metabolism; D-Amino acid metabolism; Glutathione metabolism; Amino sugar and nucleotide sugar metabolism; Pyruvate metabolism; Glyoxylate and dicarboxylate metabolism; Butanoate metabolism; C5-Branched dibasic acid metabolism; Nicotinate and nicotinamide metabolism; Pantothenate and CoA biosynthesis; Porphyrin metabolism; Nitrogen metabolism
